GDP-L-fucose biosynthesis I (from GDP-D-mannose) in an organism or community that the file does not name
Subsystem of ecoli_k12_genome (kshitijtandon/fisabio-gapseq-workshop), a genome-scale metabolic model of an organism or community that the file does not name. It holds 4 reactions and 2 genes.

reaction | equation | compartment | EC | gene rule | PMID
rxn00642_c0: GDP-mannose 4,6-hydro-lyase (GDP-4-dehydro-6-deoxy-D-mannose-forming) | GDP-mannose -> H2O + GDP-4-dehydro-D-rhamnose | cytosol | 4.2.1.47 | NP_416557.1 | -
rxn03962_c0: GDP-L-fucose:NADP+ 4-oxidoreductase (3,5-epimerizing) | NADP + GDP-L-fucose <-> H+ + NADPH + GDP-4-dehydro-D-rhamnose | cytosol | 1.1.1.271 | NP_416556.1 | -
rxn04865_c0: rxn04865 | GDP-4-dehydro-D-rhamnose <-> GDP-4-keto-6-L-deoxygalactose | cytosol | 1.1.1.271 | NP_416556.1 | -
rxn04866_c0: rxn04866 | H+ + NADPH + GDP-4-keto-6-L-deoxygalactose <-> NADP + GDP-L-fucose | cytosol | 1.1.1.271 | NP_416556.1 | -